# Carbon metabolism - Acetobacter pasteurianus IFO 3283-26
KEGG pathway apx01200
Organism: Acetobacter pasteurianus IFO 3283-26 (Prokaryotes > Bacteria > Alphaproteobacteria > Acetobacter)
The steps and any description are KEGG's general ones. This genome's genes are matched to them by orthology.
Only part of this genome's gene assignments is listed here.
Class: Pathway map

Pentose phosphate pathway (Pentose phosphate cycle) (module M00004, complete in this genome)
1. beta-D-Glucose 6-phosphate => D-Glucono-1,5-lactone 6-phosphate. beta-D-Glucose 6-phosphate + NADP+ <=> D-Glucono-1,5-lactone 6-phosphate + NADPH + H+ (R02736, EC 1.1.1.363, 1.1.1.49). Catalysed by glucose-6-phosphate 1-dehydrogenase: APA26_18870. Alternatively: beta-D-Glucose 6-phosphate + NAD+ <=> D-Glucono-1,5-lactone 6-phosphate + NADH + H+ (R10907, EC 1.1.1.363). Catalysed by glucose-6-phosphate 1-dehydrogenase: APA26_18870.
2. D-Glucono-1,5-lactone 6-phosphate => 6-Phospho-D-gluconate. D-Glucono-1,5-lactone 6-phosphate + H2O <=> 6-Phospho-D-gluconate (R02035, EC 3.1.1.31). Catalysed by 6-phosphogluconolactonase: APA26_23150; 6-phosphogluconolactonase: APA26_11250.
3. 6-Phospho-D-gluconate => D-Ribulose 5-phosphate. 6-Phospho-D-gluconate + NADP+ <=> D-Ribulose 5-phosphate + CO2 + NADPH + H+ (R01528, EC 1.1.1.44). Catalysed by 6-phosphogluconate dehydrogenase: APA26_23130. Alternatively: 6-Phospho-D-gluconate + NAD+ <=> D-Ribulose 5-phosphate + CO2 + NADH + H+ (R10221, EC 1.1.1.343). Catalysed by 6-phosphogluconate dehydrogenase: APA26_23130.
4. D-Ribulose 5-phosphate <=> D-Xylulose 5-phosphate (R01529, EC 5.1.3.1). Catalysed by ribulose-phosphate 3-epimerase: APA26_08750.
5. From the product of step 3: D-Ribulose 5-phosphate <=> D-Ribose 5-phosphate. D-Ribose 5-phosphate <=> D-Ribulose 5-phosphate (R01056, EC 5.3.1.6). Catalysed by ribose 5-phosphate isomerase A: APA26_23160.
6. D-Ribose 5-phosphate + D-Xylulose 5-phosphate <=> Sedoheptulose 7-phosphate + D-Glyceraldehyde 3-phosphate. Sedoheptulose 7-phosphate + D-Glyceraldehyde 3-phosphate <=> D-Ribose 5-phosphate + D-Xylulose 5-phosphate (R01641, EC 2.2.1.1). Catalysed by transketolase: APA26_00390, APA26_23110.
7. Sedoheptulose 7-phosphate + D-Glyceraldehyde 3-phosphate <=> D-Erythrose 4-phosphate + D-Fructose 6-phosphate (R08575, EC 2.2.1.2). Catalysed by transaldolase / glucose-6-phosphate isomerase: APA26_23120.
8. D-Erythrose 4-phosphate + D-Xylulose 5-phosphate <=> D-Fructose 6-phosphate + D-Glyceraldehyde 3-phosphate. D-Fructose 6-phosphate + D-Glyceraldehyde 3-phosphate <=> D-Erythrose 4-phosphate + D-Xylulose 5-phosphate (R01067, EC 2.2.1.1). Catalysed by transketolase: APA26_00390, APA26_23110.
9. D-Fructose 6-phosphate <=> alpha-D-Glucose 6-phosphate. alpha-D-Glucose 6-phosphate <=> D-Fructose 6-phosphate (R13199, EC 5.3.1.9). Catalysed by transaldolase / glucose-6-phosphate isomerase: APA26_23120.
10. alpha-D-Glucose 6-phosphate <=> beta-D-Glucose 6-phosphate (R02739, EC 5.3.1.9). Catalysed by transaldolase / glucose-6-phosphate isomerase: APA26_23120.

Glycolysis, core module involving three-carbon compounds (module M00002, complete in this genome)
1. Glycerone phosphate <=> D-Glyceraldehyde 3-phosphate. D-Glyceraldehyde 3-phosphate <=> Glycerone phosphate (R01015, EC 5.3.1.1). Catalysed by triosephosphate isomerase (TIM): APA26_12250.
2. D-Glyceraldehyde 3-phosphate <=> 3-Phospho-D-glyceroyl phosphate. D-Glyceraldehyde 3-phosphate + Orthophosphate + NAD+ <=> 3-Phospho-D-glyceroyl phosphate + NADH + H+ (R01061, EC 1.2.1.12). Catalysed by glyceraldehyde 3-phosphate dehydrogenase (phosphorylating): APA26_00380.
3. 3-Phospho-D-glyceroyl phosphate <=> 3-Phospho-D-glycerate. ATP + 3-Phospho-D-glycerate <=> ADP + 3-Phospho-D-glyceroyl phosphate (R01512, EC 2.7.2.3). Catalysed by phosphoglycerate kinase: APA26_00370.
4. 3-Phospho-D-glycerate <=> 2-Phospho-D-glycerate. 2-Phospho-D-glycerate <=> 3-Phospho-D-glycerate (R01518, EC 5.4.2.12). Catalysed by 2,3-bisphosphoglycerate-independent phosphoglycerate mutase: APA26_09840.
5. 2-Phospho-D-glycerate <=> Phosphoenolpyruvate. 2-Phospho-D-glycerate <=> Phosphoenolpyruvate + H2O (R00658, EC 4.2.1.11). Catalysed by enolase 1/2/3: APA26_10980.
6. Phosphoenolpyruvate => Pyruvate. ATP + Pyruvate <=> ADP + Phosphoenolpyruvate (R00200, EC 2.7.1.40). Catalysed by pyruvate kinase: APA26_06160.

Citrate cycle, first carbon oxidation, oxaloacetate => 2-oxoglutarate (module M00010, complete in this genome)
1. Oxaloacetate + Acetyl-CoA <=> Citrate. Citrate + CoA <=> Acetyl-CoA + H2O + Oxaloacetate (R00351, EC 2.3.3.1, 2.3.3.5). Catalysed by citrate synthase: APA26_10670; 2-methylcitrate synthase: APA26_03600.
2. Citrate => Isocitrate. Citrate <=> cis-Aconitate + H2O (R01325, EC 4.2.1.3). Catalysed by aconitate hydratase: APA26_25120. Then: Isocitrate <=> cis-Aconitate + H2O (R01900, EC 4.2.1.3). Catalysed by aconitate hydratase: APA26_25120. Alternatively: Citrate <=> Isocitrate (R01324, EC 4.2.1.3). Catalysed by aconitate hydratase: APA26_25120.
3. Isocitrate => 2-Oxoglutarate. Isocitrate + NADP+ <=> Oxalosuccinate + NADPH + H+ (R01899, EC 1.1.1.42). Catalysed by isocitrate dehydrogenase: APA26_06250. Then: Oxalosuccinate <=> 2-Oxoglutarate + CO2 (R00268, EC 1.1.1.42). Catalysed by isocitrate dehydrogenase: APA26_06250. Alternatively: Isocitrate + NADP+ <=> 2-Oxoglutarate + CO2 + NADPH + H+ (R00267, EC 1.1.1.42). Catalysed by isocitrate dehydrogenase: APA26_06250. Alternatively: Isocitrate + NAD+ <=> 2-Oxoglutarate + CO2 + NADH + H+ (R00709, EC 1.1.1.41). Catalysed by isocitrate dehydrogenase (NAD+): APA26_10420.

Citrate cycle, second carbon oxidation, 2-oxoglutarate => oxaloacetate (module M00011, complete in this genome)
1. 2-Oxoglutarate + Enzyme N6-(lipoyl)lysine => [Dihydrolipoyllysine-residue succinyltransferase] S-succinyldihydrolipoyllysine. 2-Oxoglutarate + Thiamin diphosphate <=> 3-Carboxy-1-hydroxypropyl-ThPP + CO2 (R00621, EC 1.2.4.2). Catalysed by 2-oxoglutarate dehydrogenase E1 component: APA26_07660. Then: 3-Carboxy-1-hydroxypropyl-ThPP + Enzyme N6-(lipoyl)lysine <=> [Dihydrolipoyllysine-residue succinyltransferase] S-succinyldihydrolipoyllysine + Thiamin diphosphate (R03316, EC 1.2.4.2). Catalysed by 2-oxoglutarate dehydrogenase E1 component: APA26_07660. Alternatively: 2-Oxoglutarate + Enzyme N6-(lipoyl)lysine <=> [Dihydrolipoyllysine-residue succinyltransferase] S-succinyldihydrolipoyllysine + CO2 (R01700, EC 1.2.4.2). Catalysed by 2-oxoglutarate dehydrogenase E1 component: APA26_07660.
2. [Dihydrolipoyllysine-residue succinyltransferase] S-succinyldihydrolipoyllysine => Succinyl-CoA + Enzyme N6-(dihydrolipoyl)lysine. Succinyl-CoA + Enzyme N6-(dihydrolipoyl)lysine <=> CoA + [Dihydrolipoyllysine-residue succinyltransferase] S-succinyldihydrolipoyllysine (R02570, EC 2.3.1.61). Catalysed by 2-oxoglutarate dehydrogenase E2 component (dihydrolipoamide succinyltransferase): APA26_07670.
3. Enzyme N6-(dihydrolipoyl)lysine => Enzyme N6-(lipoyl)lysine. Enzyme N6-(dihydrolipoyl)lysine + NAD+ <=> Enzyme N6-(lipoyl)lysine + NADH + H+ (R07618, EC 1.8.1.4). Catalysed by dihydrolipoyl dehydrogenase: APA26_07680, APA26_12150.
4. Succinyl-CoA <=> Succinate. Succinyl-CoA + Acetate <=> Acetyl-CoA + Succinate (R10343, EC 2.8.3.18). Catalysed by succinyl-CoA:acetate CoA-transferase: APA26_10710.
5. Succinate <=> Fumarate. Quinone + Succinate <=> Hydroquinone + Fumarate (R02164, EC 1.3.5.1). Catalysed by succinate dehydrogenase flavoprotein subunit: APA26_00330; succinate dehydrogenase iron-sulfur subunit: APA26_00340.
6. Fumarate <=> (S)-Malate. (S)-Malate <=> Fumarate + H2O (R01082, EC 4.2.1.2). Catalysed by fumarate hydratase, class I: APA26_24940; fumarate hydratase, class II: APA26_14580.
7. (S)-Malate => Oxaloacetate. (S)-Malate + Quinone <=> Oxaloacetate + Hydroquinone (R00361, EC 1.1.5.4). Catalysed by malate dehydrogenase (quinone): APA26_11550.

Glycine cleavage system (module M00621, complete in this genome)
1. Glycine + Lipoylprotein <=> [Protein]-S8-aminomethyldihydrolipoyllysine + CO2 (R03425, EC 1.4.4.2). Catalysed by glycine cleavage system P protein (glycine dehydrogenase): APA26_24220.
2. [Protein]-S8-aminomethyldihydrolipoyllysine + Tetrahydrofolate <=> Dihydrolipoylprotein + 5,10-Methylenetetrahydrofolate + Ammonia (R04125, EC 2.1.2.10). Catalysed by glycine cleavage system T protein (aminomethyltransferase): APA26_24240.
3. Dihydrolipoylprotein => Lipoylprotein. Dihydrolipoylprotein + NAD+ <=> Lipoylprotein + NADH + H+ (R03815, EC 1.8.1.4). Catalysed by dihydrolipoyl dehydrogenase: APA26_07680, APA26_12150.
4. From the substrate of step 2: Glycine + Tetrahydrofolate => Ammonia + 5,10-Methylenetetrahydrofolate. Glycine + Tetrahydrofolate + NAD+ <=> 5,10-Methylenetetrahydrofolate + Ammonia + CO2 + NADH + H+ (R01221, EC 1.4.1.27). Catalysed by glycine cleavage system P protein (glycine dehydrogenase): APA26_24220; dihydrolipoyl dehydrogenase: APA26_07680, APA26_12150; glycine cleavage system T protein (aminomethyltransferase): APA26_24240; glycine cleavage system H protein: APA26_24230.

Serine biosynthesis, glycerate-3P => serine (module M00020, complete in this genome)
1. 3-Phospho-D-glycerate => 3-Phosphonooxypyruvate. 3-Phospho-D-glycerate + NAD+ <=> 3-Phosphonooxypyruvate + NADH + H+ (R01513, EC 1.1.1.95). Catalysed by D-3-phosphoglycerate dehydrogenase / 2-oxoglutarate reductase: APA26_11910.
2. 3-Phosphonooxypyruvate => O-Phospho-L-serine. O-Phospho-L-serine + 2-Oxoglutarate <=> 3-Phosphonooxypyruvate + L-Glutamate (R04173, EC 2.6.1.52). Catalysed by phosphoserine aminotransferase: APA26_00230.
3. O-Phospho-L-serine => L-Serine. O-Phospho-L-serine + H2O <=> L-Serine + Orthophosphate (R00582, EC 3.1.3.3). Catalysed by phosphoserine phosphatase: APA26_19290.

Pyruvate oxidation, pyruvate => acetyl-CoA (module M00307, complete in this genome)
1. Pyruvate + Thiamin diphosphate => 2-(alpha-Hydroxyethyl)thiamine diphosphate. Pyruvate + Thiamin diphosphate <=> 2-(alpha-Hydroxyethyl)thiamine diphosphate + CO2 (R00014, EC 1.2.4.1). Catalysed by pyruvate dehydrogenase E1 component subunit alpha: APA26_12180; pyruvate dehydrogenase E1 component subunit beta: APA26_12170.
2. 2-(alpha-Hydroxyethyl)thiamine diphosphate + Enzyme N6-(lipoyl)lysine <=> [Dihydrolipoyllysine-residue acetyltransferase] S-acetyldihydrolipoyllysine + Thiamin diphosphate (R03270, EC 1.2.4.1). Catalysed by pyruvate dehydrogenase E1 component subunit alpha: APA26_12180; pyruvate dehydrogenase E1 component subunit beta: APA26_12170.
3. [Dihydrolipoyllysine-residue acetyltransferase] S-acetyldihydrolipoyllysine => Acetyl-CoA + Enzyme N6-(dihydrolipoyl)lysine. Acetyl-CoA + Enzyme N6-(dihydrolipoyl)lysine <=> CoA + [Dihydrolipoyllysine-residue acetyltransferase] S-acetyldihydrolipoyllysine (R02569, EC 2.3.1.12). Catalysed by pyruvate dehydrogenase E2 component (dihydrolipoyllysine-residue acetyltransferase): APA26_05960, APA26_12160.
- Alternative to steps 1-3: Pyruvate => Acetyl-CoA. Pyruvate + CoA + NAD+ <=> Acetyl-CoA + CO2 + NADH + H+ (R00209, EC 1.2.1.104). Catalysed by pyruvate dehydrogenase E1 component subunit alpha: APA26_12180; pyruvate dehydrogenase E1 component subunit beta: APA26_12170; dihydrolipoyl dehydrogenase: APA26_07680, APA26_12150; pyruvate dehydrogenase E2 component (dihydrolipoyllysine-residue acetyltransferase): APA26_05960, APA26_12160. Alternatively: 2 Reduced ferredoxin + Acetyl-CoA + CO2 + 2 H+ <=> 2 Oxidized ferredoxin + Pyruvate + CoA (R01196, EC 1.2.7.1). Catalysed by pyruvate-ferredoxin/flavodoxin oxidoreductase: APA26_14730. Alternatively: Pyruvate + CoA + Oxidized flavodoxin <=> Acetyl-CoA + CO2 + Reduced flavodoxin (R10866, EC 1.2.8.1). Catalysed by pyruvate-ferredoxin/flavodoxin oxidoreductase: APA26_14730.
4. Enzyme N6-(dihydrolipoyl)lysine => Enzyme N6-(lipoyl)lysine. Reaction R07618 (APA26_07680, APA26_12150), as in step 3 of module M00011.

Cysteine biosynthesis, serine => cysteine (module M00021, complete in this genome)
1. L-Serine => O-Acetyl-L-serine. L-Serine + Acetyl-CoA <=> O-Acetyl-L-serine + CoA (R00586, EC 2.3.1.30). Catalysed by serine O-acetyltransferase: APA26_17720.
2. O-Acetyl-L-serine + Hydrogen sulfide => L-Cysteine. O-Acetyl-L-serine + Hydrogen sulfide <=> L-Cysteine + Acetate (R00897, EC 2.5.1.47). Catalysed by cysteine synthase: APA26_07480, APA26_22700.

Phosphate acetyltransferase-acetate kinase pathway, acetyl-CoA => acetate (module M00579, complete in this genome)
1. Acetyl-CoA <=> Acetyl phosphate. Acetyl-CoA + Orthophosphate <=> CoA + Acetyl phosphate (R00230, EC 2.3.1.8). Catalysed by phosphate acetyltransferase: APA26_14710.
2. Acetyl phosphate <=> Acetate. ATP + Acetate <=> ADP + Acetyl phosphate (R00315, EC 2.7.2.1). Catalysed by acetate kinase: APA26_14700.

CAM (Crassulacean acid metabolism), light (module M00169, complete in this genome)
1. (S)-Malate <=> Pyruvate + CO2. (S)-Malate + NADP+ <=> Pyruvate + CO2 + NADPH + H+ (R00216, EC 1.1.1.40). Catalysed by malate dehydrogenase (oxaloacetate-decarboxylating)(NADP+): APA26_01110.
2. Pyruvate => Phosphoenolpyruvate. ATP + Pyruvate + Orthophosphate <=> AMP + Phosphoenolpyruvate + Diphosphate (R00206, EC 2.7.9.1). Catalysed by pyruvate, orthophosphate dikinase: APA26_19100.

Reductive pentose phosphate cycle (Calvin cycle) (module M00165, partly present)
1. CO2 + D-Ribulose 1,5-bisphosphate => 3-Phospho-D-glycerate. Reaction R00024.
2. 3-Phospho-D-glycerate <=> 3-Phospho-D-glyceroyl phosphate. Reaction R01512 (APA26_00370), as in step 3 of module M00002.
3. 3-Phospho-D-glyceroyl phosphate <=> D-Glyceraldehyde 3-phosphate. Reaction R01061 (APA26_00380), as in step 2 of module M00002.
4. D-Glyceraldehyde 3-phosphate <=> Glycerone phosphate. Reaction R01015 (APA26_12250), as in step 1 of module M00002.
5. D-Glyceraldehyde 3-phosphate + Glycerone phosphate <=> D-Fructose 1,6-bisphosphate. D-Fructose 1,6-bisphosphate <=> Glycerone phosphate + D-Glyceraldehyde 3-phosphate (R01068, EC 4.1.2.13). Catalysed by fructose-bisphosphate aldolase, class I: APA26_02600.
6. D-Fructose 1,6-bisphosphate => D-Fructose 6-phosphate. D-Fructose 1,6-bisphosphate + H2O <=> D-Fructose 6-phosphate + Orthophosphate (R00762, EC 3.1.3.11). Catalysed by fructose-1,6-bisphosphatase II / sedoheptulose-1,7-bisphosphatase: APA26_21350.
7. D-Fructose 6-phosphate + D-Glyceraldehyde 3-phosphate <=> D-Erythrose 4-phosphate + D-Xylulose 5-phosphate. Reaction R01067 (APA26_00390, APA26_23110), as in step 8 of module M00004.
8. D-Erythrose 4-phosphate + Glycerone phosphate => Sedoheptulose 1,7-bisphosphate. Sedoheptulose 1,7-bisphosphate <=> Glycerone phosphate + D-Erythrose 4-phosphate (R01829, EC 4.1.2.13). Catalysed by fructose-bisphosphate aldolase, class I: APA26_02600.
9. From the product of step 7: D-Erythrose 4-phosphate + D-Fructose 6-phosphate <=> Sedoheptulose 7-phosphate + D-Glyceraldehyde 3-phosphate. Reaction R08575 (APA26_23120), as in step 7 of module M00004.
10. From the product of step 8: Sedoheptulose 1,7-bisphosphate => Sedoheptulose 7-phosphate. Sedoheptulose 1,7-bisphosphate + H2O <=> Sedoheptulose 7-phosphate + Orthophosphate (R01845, EC 3.1.3.11, 3.1.3.37). Catalysed by fructose-1,6-bisphosphatase II / sedoheptulose-1,7-bisphosphatase: APA26_21350.
11. Sedoheptulose 7-phosphate + D-Glyceraldehyde 3-phosphate <=> D-Ribose 5-phosphate + D-Xylulose 5-phosphate. Reaction R01641 (APA26_00390, APA26_23110), as in step 6 of module M00004.
12. D-Ribose 5-phosphate <=> D-Ribulose 5-phosphate. Reaction R01056 (APA26_23160), as in step 5 of module M00004.
13. From the product of step 11: D-Xylulose 5-phosphate <=> D-Ribulose 5-phosphate. Reaction R01529 (APA26_08750), as in step 4 of module M00004.
14. D-Ribulose 5-phosphate => D-Ribulose 1,5-bisphosphate. Reaction R01523.

Further reactions
- Acetyl-CoA => Malonyl-CoA. ATP + Acetyl-CoA + HCO3- <=> ADP + Orthophosphate + Malonyl-CoA (R00742, EC 6.4.1.2). Catalysed by acetyl-CoA carboxylase, biotin carboxylase subunit: APA26_20730, APA26_25210; acetyl-CoA carboxylase carboxyl transferase subunit alpha: APA26_07900; acetyl-CoA carboxylase carboxyl transferase subunit beta: APA26_26080.
- Phosphoenolpyruvate => Oxaloacetate. Orthophosphate + Oxaloacetate <=> H2O + Phosphoenolpyruvate + CO2 (R00345, EC 4.1.1.31). Catalysed by phosphoenolpyruvate carboxylase: APA26_16650.
- Hydrogen peroxide => Oxygen. 2 Hydrogen peroxide <=> Oxygen + 2 H2O (R00009, EC 1.11.1.6). Catalysed by catalase: APA26_13180.
- Glycine => L-Serine. 5,10-Methylenetetrahydrofolate + Glycine + H2O <=> Tetrahydrofolate + L-Serine (R00945, EC 2.1.2.1). Catalysed by glycine hydroxymethyltransferase: APA26_19360.
- D-Glycerate => 2-Phospho-D-glycerate. D-Glycerate + ATP <=> 2-Phospho-D-glycerate + ADP (R08572, EC 2.7.1.165). Catalysed by glycerate 2-kinase: APA26_00840, APA26_05700.
- Acetate => Acetyl-CoA. ATP + Acetate + CoA <=> AMP + Diphosphate + Acetyl-CoA (R00235, EC 6.2.1.1). Catalysed by acetyl-CoA synthetase: APA26_03620, APA26_07080.
- 10-Formyltetrahydrofolate => 5,10-Methenyltetrahydrofolate. 5,10-Methenyltetrahydrofolate + H2O <=> 10-Formyltetrahydrofolate + H+ (R01655, EC 3.5.4.9). Catalysed by methylenetetrahydrofolate dehydrogenase (NADP+) / methenyltetrahydrofolate cyclohydrolase: APA26_02250.
- 5,10-Methenyltetrahydrofolate => 5,10-Methylenetetrahydrofolate. 5,10-Methylenetetrahydrofolate + NADP+ <=> 5,10-Methenyltetrahydrofolate + NADPH (R01220, EC 1.5.1.5). Catalysed by methylenetetrahydrofolate dehydrogenase (NADP+) / methenyltetrahydrofolate cyclohydrolase: APA26_02250.
- 3-Oxopropanoate => Acetyl-CoA. 3-Oxopropanoate + CoA + NAD+ <=> Acetyl-CoA + CO2 + NADH + H+ (R00705, EC 1.2.1.18, 1.2.1.27). Catalysed by malonate-semialdehyde dehydrogenase (acetylating) / methylmalonate-semialdehyde dehydrogenase: APA26_13920.
- 3-Oxopropanoate => Acetyl-CoA. 3-Oxopropanoate + CoA + NADP+ <=> Acetyl-CoA + CO2 + NADPH + H+ (R00706, EC 1.2.1.18). Catalysed by malonate-semialdehyde dehydrogenase (acetylating) / methylmalonate-semialdehyde dehydrogenase: APA26_13920.
- D-Ribose 5-phosphate <=> 5-Phospho-alpha-D-ribose 1-diphosphate. ATP + D-Ribose 5-phosphate <=> AMP + 5-Phospho-alpha-D-ribose 1-diphosphate (R01049, EC 2.7.6.1). Catalysed by ribose-phosphate pyrophosphokinase: APA26_04120.
- 2-Methylcitrate => (Z)-But-2-ene-1,2,3-tricarboxylate. 2-Methylcitrate <=> (Z)-But-2-ene-1,2,3-tricarboxylate + H2O (R04424, EC 4.2.1.79). Catalysed by 2-methylcitrate dehydratase: APA26_03590.
- 2-Oxoglutarate => Succinyl-CoA. 2-Oxoglutarate + CoA + NAD+ <=> Succinyl-CoA + CO2 + NADH + H+ (R08549, EC 1.2.1.105). Catalysed by 2-oxoglutarate dehydrogenase E1 component: APA26_07660; dihydrolipoyl dehydrogenase: APA26_07680, APA26_12150; 2-oxoglutarate dehydrogenase E2 component (dihydrolipoamide succinyltransferase): APA26_07670.
- alpha-D-Glucose 6-phosphate <=> beta-D-Fructose 6-phosphate (R02740, EC 5.3.1.9). Catalysed by transaldolase / glucose-6-phosphate isomerase: APA26_23120.
- L-Serine => Ammonia + Pyruvate. L-Serine <=> Pyruvate + Ammonia (R00220, EC 4.3.1.19). Catalysed by threonine dehydratase: APA26_09850.
- Formate => CO2. Formate + NAD+ <=> H+ + CO2 + NADH (R00519, EC 1.17.1.9). Catalysed by formate dehydrogenase major subunit: APA26_14860; formate dehydrogenase iron-sulfur subunit: APA26_14850; formate dehydrogenase subunit gamma: APA26_14840.
- D-Gluconic acid => 6-Phospho-D-gluconate. ATP + D-Gluconic acid <=> ADP + 6-Phospho-D-gluconate (R01737, EC 2.7.1.12). Catalysed by gluconokinase: APA26_23170.
- Formaldehyde => Formate. S-Formylglutathione + H2O <=> Formate + Glutathione (R00527, EC 3.1.2.12). Catalysed by S-formylglutathione hydrolase: APA26_10150.
- Formaldehyde => Formate. S-(Hydroxymethyl)glutathione + NAD+ <=> S-Formylglutathione + NADH + H+ (R06983, EC 1.1.1.284). Catalysed by S-(hydroxymethyl)glutathione dehydrogenase / alcohol dehydrogenase: APA26_12700.
- Formamide => Formate + Ammonia. Formamide + H2O <=> Formate + Ammonia (R00524, EC 3.5.1.49). Catalysed by formamidase: APA26_01550.
- D-Glucono-1,5-lactone => D-Gluconic acid. D-Glucono-1,5-lactone + H2O <=> D-Gluconic acid (R01519, EC 3.1.1.17). Catalysed by gluconolactonase: APA26_06170.

Other genes on the map
- APA26_03610: methylisocitrate lyase [K03417; EC 4.1.3.30]

Modules complete in this genome
- Serine biosynthesis, glycerate-3P => serine (M00020)
- Cysteine biosynthesis, serine => cysteine (M00021)
- Citrate cycle, first carbon oxidation, oxaloacetate => 2-oxoglutarate (M00010)
- Citrate cycle, second carbon oxidation, 2-oxoglutarate => oxaloacetate (M00011)
- Glycolysis, core module involving three-carbon compounds (M00002)
- Pentose phosphate pathway (Pentose phosphate cycle) (M00004)
- PRPP biosynthesis, ribose-5P => PRPP (M00005)
- Pentose phosphate pathway, oxidative phase, glucose-6P => ribulose-5P (M00006)
- Pentose phosphate pathway, non-oxidative phase, fructose-6P => ribose-5P (M00007)
- Glycine cleavage system (M00621)
- Phosphate acetyltransferase-acetate kinase pathway, acetyl-CoA => acetate (M00579)
- Pyruvate oxidation, pyruvate => acetyl-CoA (M00307)
- CAM (Crassulacean acid metabolism), light (M00169)
- Methylcitrate cycle (M00982)
